Pathway: Fructose and mannose metabolism - Alteromonas sp. Mac1
KEGG pathway ale00051
Organism: Alteromonas sp. Mac1 (Prokaryotes > Bacteria > other Gammaproteobacteria > Alteromonas)
Projected from a reference pathway through KEGG orthologs, so not all of it need apply to this organism.
Class: Metabolism > Carbohydrate metabolism

[GDP-Man biosynthesis, Man => GDP-Man (module M01015, partly present)]
1. D-Mannose => D-Mannose 6-phosphate. Reaction R01326. No gene is listed for this step.
2. D-Mannose 6-phosphate <=> D-Mannose 1-phosphate (R01818, EC 5.4.2.8). Catalysed by phosphomannomutase: AV939_10660.
3. D-Mannose 1-phosphate => GDP-mannose. GTP + D-Mannose 1-phosphate <=> Diphosphate + GDP-mannose (R00885, EC 2.7.7.13). Catalysed by mannose-1-phosphate guanylyltransferase: cpsB (AV939_17540).

[Further reactions]
* GDP-mannose => GDP-4-dehydro-6-deoxy-D-mannose. GDP-mannose <=> GDP-4-dehydro-6-deoxy-D-mannose + H2O (R00888, EC 4.2.1.47). Catalysed by GDPmannose 4,6-dehydratase: AV939_10110.
* D-Fructose => D-Fructose 6-phosphate. ATP + D-Fructose <=> ADP + D-Fructose 6-phosphate (R00760, EC 2.7.1.4). Catalysed by fructokinase: AV939_18295.
* D-Fructose 6-phosphate => D-Fructose 1,6-bisphosphate. ATP + D-Fructose 6-phosphate <=> ADP + D-Fructose 1,6-bisphosphate (R00756, EC 2.7.1.11). Catalysed by 6-phosphofructokinase 1: AV939_10400.
* D-Fructose 1,6-bisphosphate => D-Fructose 6-phosphate. D-Fructose 1,6-bisphosphate + H2O <=> D-Fructose 6-phosphate + Orthophosphate (R00762, EC 3.1.3.11). Catalysed by fructose-1,6-bisphosphatase I: AV939_01125.
* D-Fructose 1,6-bisphosphate <=> D-Glyceraldehyde 3-phosphate. D-Fructose 1,6-bisphosphate <=> Glycerone phosphate + D-Glyceraldehyde 3-phosphate (R01068, EC 4.1.2.13). Catalysed by fructose-bisphosphate aldolase, class I: AV939_04340.
* D-Glyceraldehyde 3-phosphate <=> Glycerone phosphate (R01015, EC 5.3.1.1). Catalysed by triosephosphate isomerase (TIM): AV939_06520.
* D-Fructose 1-phosphate <=> Glycerone phosphate + D-Glyceraldehyde (R02568, EC 4.1.2.13). Catalysed by fructose-bisphosphate aldolase, class I: AV939_04340.
* (Alginate)n <=> Oligouronide with 4-deoxy-alpha-L-erythro-hex-4-enopyranuronosyl group (R03706, EC 4.2.2.3). Catalysed by poly(beta-D-mannuronate) lyase: AV939_06870.
* 1,4-beta-D-Mannan => D-Mannose. 1,4-beta-D-Mannan + (n-1) H2O <=> n D-Mannose (R01332, EC 3.2.1.78). Catalysed by mannan endo-1,4-beta-mannosidase: AV939_12220.
* 2-(alpha-D-Mannosyl)-3-phosphoglycerate => 2-O-(alpha-D-Mannosyl)-D-glycerate. 2-(alpha-D-Mannosyl)-3-phosphoglycerate + H2O <=> 2-O-(alpha-D-Mannosyl)-D-glycerate + Orthophosphate (R05790, EC 3.1.3.70). Catalysed by mannosyl-3-phosphoglycerate phosphatase: AV939_06090.
* Fructan => D-Fructose. Fructan(n+1) + H2O <=> D-Fructose + Fructan(n) (R00879, EC 3.2.1.80). Catalysed by fructan beta-fructosidase: AV939_15035.
* alpha-D-Glucose <=> D-Fructose (R00878, EC 5.3.1.5). Catalysed by xylose isomerase: AV939_04455.
* Mannitol <=> D-Fructose. Mannitol + NAD+ <=> D-Fructose + NADH + H+ (R00868, EC 1.1.1.67). Catalysed by mannitol 2-dehydrogenase: AV939_11265.

[Other genes on the map]
* AV939_15800: N-acylglucosamine 2-epimerase [K29027; EC 5.3.1.7]
